One subsystem of Burkholderia_sp._BT03_proteins_newids (pranjan77/syncom_tests), a genome-scale metabolic model of Burkholderia sp. BT03: 10 reactions and 13 genes.
The model file names no subsystems; reactions are grouped by the subsystem or pathway that their identifiers have in BiGG, VMH, KEGG or MetaCyc, so a group may be only a fragment of its pathway.

reaction | equation | compartment | EC | gene rule | PMID
Dihydroxy-acid dehydratase (2,3-dihydroxy-3-methylbutanoate) | (R)-2,3-Dihydroxy-3-methylbutanoate => 3-Methyl-2-oxobutanoate + H2O | cytosol | 4.2.1.9 | Burkholderia_sp__BT03_B5Z53_RS09905 or Burkholderia_sp__BT03_B5Z53_RS10910 or Burkholderia_sp__BT03_B5Z53_RS27205 or Burkholderia_sp__BT03_B5Z53_RS43120 | -
Valine dehydrogenase | H2O + NAD+ + L-Valine <=> 3-Methyl-2-oxobutanoate + H+ + NADH + Ammonium | cytosol | 1.4.1.23, 1.4.1.9 | Burkholderia_sp__BT03_B5Z53_RS16950 | -
Valine transaminase | 2-Oxoglutarate + L-Valine <=> 3-Methyl-2-oxobutanoate + L-Glutamate | cytosol | 2.6.1.42, 2.6.1.6 | - | -
Valine-pyruvate aminotransferase | 3-Methyl-2-oxobutanoate + L-Alanine <=> Pyruvate + L-Valine | cytosol | 2.6.1.66 | Burkholderia_sp__BT03_B5Z53_RS26705 or Burkholderia_sp__BT03_B5Z53_RS36090 | -
Isoleucine transaminase | 2-Oxoglutarate + L-Isoleucine <=> (S)-3-Methyl-2-oxopentanoate + L-Glutamate | cytosol | 2.6.1.42 | Burkholderia_sp__BT03_B5Z53_RS35115 | -
Leucine transaminase | 2-Oxoglutarate + L-Leucine <=> 4-Methyl-2-oxopentanoate + L-Glutamate | cytosol | 2.6.1.42, 2.6.1.6, 2.6.1.67 | Burkholderia_sp__BT03_B5Z53_RS35115 | -
Leucine transaminase (irreversible) | 4-Methyl-2-oxopentanoate + L-Glutamate => 2-Oxoglutarate + L-Leucine | cytosol | 2.6.1.42, 2.6.1.6, 2.6.1.67 | Burkholderia_sp__BT03_B5Z53_RS07680 | -
L leucine dehydrogenase | H2O + L-Leucine + NAD+ <=> 4-Methyl-2-oxopentanoate + H+ + NADH + Ammonium | cytosol | 1.4.1.9 | Burkholderia_sp__BT03_B5Z53_RS16950 | -
Isoleucine biosynthesi step i | 2-Oxobutanoate + Hydroxy ethyl Thiamin diphosphate => (S)-2-Aceto-2-hydroxybutanoate + Thiamine diphosphate | cytosol | - | Burkholderia_sp__BT03_B5Z53_RS05585 or Burkholderia_sp__BT03_B5Z53_RS26285 or Burkholderia_sp__BT03_B5Z53_RS45165 | -
Ketol-acid reductoisomerase (2-Acetolactate) | (S)-2-Aceto-2-hydroxybutanoate + H+ + NADPH <=> (R)-2,3-Dihydroxy-3-methylpentanoate + NADP+ | cytosol | 1.1.1.86 | Burkholderia_sp__BT03_B5Z53_RS26275 | -

Subsystem: Valine, leucine, and isoleucine metabolism